A KEGG organism pathway
Organism: Sediminibacterium longum (Prokaryotes > Bacteria > Bacteroidota > Sediminibacterium)
The steps and any description are KEGG's general ones. This genome's genes are matched to them by orthology.
Only part of this genome's gene assignments is listed here.

[Reactions]
Malonyl-[acp] methyl ester => 3-Ketoglutaryl-[acp] methyl ester. Malonyl-[acp] methyl ester + Malonyl-[acyl-carrier protein] <=> 3-Ketoglutaryl-[acp] methyl ester + CO2 + Acyl-carrier protein (R10115, EC 2.3.1.179). Catalysed by 3-oxoacyl-[acyl-carrier-protein] synthase II: fabF (KACHI17_14450).
Glutaryl-[acp] methyl ester => 3-Ketopimeloyl-[acp] methyl ester. Glutaryl-[acp] methyl ester + Malonyl-[acyl-carrier protein] <=> 3-Ketopimeloyl-[acp] methyl ester + CO2 + Acyl-carrier protein (R10119, EC 2.3.1.179). Catalysed by 3-oxoacyl-[acyl-carrier-protein] synthase II: fabF.
Thiamin monophosphate => Thiamin diphosphate. ATP + Thiamin monophosphate <=> ADP + Thiamin diphosphate (R00617, EC 2.7.4.16). Catalysed by thiamine-monophosphate kinase: thiL (KACHI17_20240).
Orotate + 5-Phospho-alpha-D-ribose 1-diphosphate => Orotidine 5'-phosphate. Orotidine 5'-phosphate + Diphosphate <=> Orotate + 5-Phospho-alpha-D-ribose 1-diphosphate (R01870, EC 2.4.2.10). Catalysed by orotate phosphoribosyltransferase: pyrE (KACHI17_04670).
Enzyme N6-(dihydrolipoyl)lysine <=> Enzyme N6-(lipoyl)lysine. Enzyme N6-(dihydrolipoyl)lysine + NAD+ <=> Enzyme N6-(lipoyl)lysine + NADH + H+ (R07618, EC 1.8.1.4). Catalysed by dihydrolipoyl dehydrogenase: lpdA (KACHI17_03350).
L-Methionine => S-Adenosyl-L-methionine. Orthophosphate + Diphosphate + S-Adenosyl-L-methionine <=> ATP + L-Methionine + H2O (R00177, EC 2.5.1.6). Catalysed by S-adenosylmethionine synthetase: metK_1 (KACHI17_09290), metK_2 (KACHI17_12700).

This pathway is Biosynthesis of cofactors - Sediminibacterium longum.
KEGG pathway slog01240
Class: Pathway map
